One subsystem of Gut microbiome atlas model msp_0584, a genome-scale metabolic model of Eggerthella sp. CAG:298 (metagenomic species pangenome msp_0584): 9 reactions.
The model file names no subsystems; reactions are grouped by the subsystem or pathway that their identifiers have in BiGG, VMH, KEGG or MetaCyc, so a group may be only a fragment of its pathway.

reaction | equation | compartment | EC | gene rule | PMID
(S)-Malate:NADP+ oxidoreductase(oxaloacetate-decarboxylating) | NAD + L-Malate <=> NADH + CO2 + Pyruvate | cytosol | 1.1.1.38, 1.1.1.39, 1.1.1.40, 4.1.1.3 | - | -
ATP:pyruvate,water phosphotransferase | H2O + ATP + Pyruvate => Phosphate + AMP + Phosphoenolpyruvate + H+ | cytosol | 2.7.9.2 | - | -
ATP:pyruvate,orthophosphate phosphotransferase | PPi + AMP + Phosphoenolpyruvate => ATP + Phosphate + Pyruvate + H+ | cytosol | 2.7.9.1 | - | -
(S)-Malate:NADP+ oxidoreductase(oxaloacetate-decarboxylating) | NADP + L-Malate <=> NADPH + CO2 + Pyruvate | cytosol | 1.1.1.38, 1.1.1.39, 1.1.1.40, 4.1.1.3 | - | -
NTP:pyruvate O2-phosphotransferase | Phosphoenolpyruvate + NDP => Pyruvate + NTP | cytosol | 2.7.1.40 | - | -
Oxaloacetate carboxy-lyase | Oxaloacetate + H+ => CO2 + Pyruvate | cytosol | 4.1.1.3 | - | -
Acetyl-CoA hydrolase | H2O + Acetyl-CoA => CoA + Acetate + H+ | cytosol | 3.1.2.1 | - | -
S-(2-Hydroxyacyl)glutathione hydrolase | H2O + (R)-S-Lactoylglutathione => GSH + H+ + D-Lactate | cytosol | 3.1.2.6 | - | -
(R)-S-Lactoylglutathione methylglyoxal-lyase (isomerizing) | (R)-S-Lactoylglutathione => GSH + 2-Oxopropanal | cytosol | 4.4.1.5 | - | -

Subsystem: Pyruvate metabolism